Organism: Rattus norvegicus
Category: Metabolic

Summary
A triglyceride (TG, triacylglycerol, TAG, or triacylglyceride) is an ester derived from glycerol and three fatty acids. Triglycerides are the main constituents of body fat in humans and other animals, as well as vegetable fat. They are also present in the blood to enable the bidirectional transference of adipose fat and blood glucose from the liver, and are a major component of human skin oils (Wikipedia). De novo biosynthesis of triglycerides is also known as the phosphatidic acid pathway, and it is mainly associated with the liver and adipose tissue. All membrane-localized enzymes are coloured dark green in the image. First, dihydroxyacetone phosphate (or glycerone phosphate) from glycolysis is used by the cytosolic enzyme glycerol-3-phosphate dehydrogenase [NAD(+)] to synthesize sn-glycerol 3-phosphate. Second, the mitochondrial outer membrane enzyme glycerol-3-phosphate acyltransferase esterifies an acyl-group to the sn-1 position of sn-glycerol 3-phosphate to form 1-acyl-sn-glycerol 3-phosphate (lysophosphatidic acid or LPA). The next three steps are localized to the endoplasmic reticulum membrane. The enzyme 1-acyl-sn-glycerol-3-phosphate acyltransferase converts LPA into phosphatidic acid (1,2-diacyl-sn-glycerol 3-phosphate) by esterifying an acyl-group to the sn-2 position of the glycerol backbone. Next, magnesium-dependent phosphatidate phosphatase catalyzes the conversion of phosphatidic acid into diacylglycerol. Last, the enzyme diacylglycerol O-acyltransferase synthesizes triacylglycerol from diacylglycerol and a fatty acyl-CoA.

Reactions
1. NADH + Dihydroxyacetone phosphate + Hydrogen Ion => NAD + Glycerol 3-phosphate; enzyme: Glycerol-3-phosphate dehydrogenase [NAD(+)], cytoplasmic (Gpd1l)
2. Isodocosanoyl-CoA + Glycerol 3-phosphate => Coenzyme A + LPA(i-22:0/0:0); enzyme: Glycerol-3-phosphate acyltransferase 2, mitochondrial (Gpat2)
3. Transport: LPA(i-22:0/0:0) [Mitochondrial Outer Membrane] => LPA(i-22:0/0:0) [Endoplasmic Reticulum Membrane]
4. Isohexadecanoyl-CoA + LPA(i-22:0/0:0) => Coenzyme A + PA(i-22:0/i-16:0); enzyme: 1-acylglycerol-3-phosphate O-acyltransferase 1
5. PA(i-22:0/i-16:0) + Water => Phosphate + DG(i-22:0/i-16:0/0:0); enzyme: Lipin 2
6. Isotetracosanoyl-CoA + DG(i-22:0/i-16:0/0:0) => TG(i-22:0/i-16:0/i-24:0) + Coenzyme A; enzyme: Diacylglycerol O-acyltransferase (Dgat1)

Linked pathways
Glycolysis via Dihydroxyacetone phosphate

Proteins
Glycerol-3-phosphate dehydrogenase [NAD(+)] (Gpd1l, D3ZAP9); Glycerol-3-phosphate acyltransferase 2, mitochondrial (Gpat2, D3ZI76); 1-acylglycerol-3-phosphate O-acyltransferase 1; Lipin 2; Diacylglycerol O-acyltransferase 1 (Dgat1, Q9ERM3)

Metabolites
Coenzyme A; DG(i-22:0/i-16:0/0:0); Dihydroxyacetone phosphate; Glycerol 3-phosphate; Hydrogen Ion; Isodocosanoyl-CoA; Isohexadecanoyl-CoA; Isotetracosanoyl-CoA; LPA(i-22:0/0:0); NAD; NADH; PA(i-22:0/i-16:0); Phosphate; TG(i-22:0/i-16:0/i-24:0); Water

Pathway: De Novo Triacylglycerol Biosynthesis TG(i-22:0/i-16:0/i-24:0) (SMP0107945, PW108986)